A KEGG organism pathway
Organism: Streptococcus suis 05ZYH33 (serotype 2) (Prokaryotes > Bacteria > Bacilli > Streptococcus)
Derived from the reference map by orthology, which does not show that the pathway is active here.

Reaction sequence 1
(1) D-Glucose 1-phosphate => dTDP-glucose. dTTP + D-Glucose 1-phosphate <=> Diphosphate + dTDP-glucose (R02328, EC 2.7.7.24). Catalysed by glucose-1-phosphate thymidylyltransferase: SSU05_1301.
(2) dTDP-glucose => dTDP-4-oxo-6-deoxy-D-glucose. dTDP-glucose <=> dTDP-4-oxo-6-deoxy-D-glucose + H2O (R06513, EC 4.2.1.46). Catalysed by dTDP-glucose 4,6-dehydratase: SSU05_1298.
(3) dTDP-4-oxo-6-deoxy-D-glucose <=> dTDP-4-dehydro-beta-L-rhamnose (R06514, EC 5.1.3.13). Catalysed by dTDP-4-dehydrorhamnose 3,5-epimerase: SSU05_1300.
(4) dTDP-4-dehydro-beta-L-rhamnose => dTDP-L-rhamnose. dTDP-L-rhamnose + NADP+ <=> dTDP-4-dehydro-beta-L-rhamnose + NADPH + H+ (R02777, EC 1.1.1.133). Catalysed by dTDP-4-dehydrorhamnose reductase: SSU05_1296.

Further reactions
D-Glucose 1-phosphate <=> D-Glucose 6-phosphate (R08639, EC 5.4.2.2). Catalysed by phosphoglucomutase: SSU05_0686.
1D-myo-Inositol 3-phosphate => myo-Inositol. 1D-myo-Inositol 3-phosphate + H2O <=> myo-Inositol + Orthophosphate (R01187, EC 3.1.3.25). Catalysed by myo-inositol-1(or 4)-monophosphatase: SSU05_1109.
D-Glucose => D-Glucose 6-phosphate. ATP + D-Glucose <=> ADP + D-Glucose 6-phosphate (R00299, EC 2.7.1.2). Catalysed by glucokinase: SSU05_0832.

Name of this pathway: Streptomycin biosynthesis - Streptococcus suis 05ZYH33 (serotype 2)
KEGG pathway ssu00521
Class: Metabolism > Biosynthesis of other secondary metabolites

Modules complete in this genome
dTDP-L-Rha biosynthesis, Glc-1P => dTDP-L-Rha (M00793)
